Lysine biosynthesis in Methanosalsum zhilinae (strain DSM 4017 / NBRC 107636 / OCM 62 / WeN5)
Subsystem of Path2Models BMID000000140750, a genome-scale metabolic model of Methanosalsum zhilinae (strain DSM 4017 / NBRC 107636 / OCM 62 / WeN5). It holds 19 reactions and 25 genes.
The model assigns no subsystems; reactions are grouped by the KEGG pathway of their KEGG reaction, so a group may be only a fragment of its pathway. Arrows are two-way because the pipeline did not curate directions.

1. ATP:L-aspartate 4-phosphotransferase (MNXR861_i), EC 2.7.2.4
   ATP + L-aspartate(1-) <-> 4-phosphonato-L-aspartic acid(2-) + ADP  (intracellular)
   Genes: MZHIL_RS08690 [Mzhil_1729] or MetaCyc_GHPZ_1045_MONOMER or MetaCyc_GHPZ_1676_MONOMER or MetaCyc_GHPZ_1787_MONOMER

2. L-Aspartate-4-semialdehyde:NADP+ oxidoreductase (phosphorylating) (MNXR832_i), EC 1.2.1.11
   H(+) + 4-phosphonato-L-aspartic acid(2-) + NADPH <-> L-aspartate 4-semialdehyde + NADP(+) + phosphate  (intracellular)
   Genes: asd [Mzhil_1976] or MetaCyc_GHPZ_2038_MONOMER

3. L-Homoserine:NAD+ oxidoreductase (MNXR3044_i), EC 1.1.1.3
   H(+) + NADH(2-) + L-aspartate 4-semialdehyde <-> L-homoserine zwitterion + NAD(+)  (intracellular)
   Genes: MZHIL_RS04410 [Mzhil_0866]

4. L-homoserine:NADP+ oxidoreductase (MNXR3045_i), EC 1.1.1.3
   H(+) + L-aspartate 4-semialdehyde + NADPH <-> L-homoserine zwitterion + NADP(+)  (intracellular)
   Genes: MZHIL_RS04410 [Mzhil_0866] or MetaCyc_GHPZ_901_MONOMER

5. 2,3,4,5-Tetrahydrodipicolinate:NADP+ oxidoreductase (MNXR1556_i), EC 1.3.1.26
   H(+) + NADPH + (S)-2,3-dihydrodipicolinate <-> (S)-2,3,4,5-tetrahydrodipicolinate(2-) + NADP(+)  (intracellular)
   Genes: dapB [Mzhil_0308]

6. LL-2,6-diaminoheptanedioate:2-oxoglutarate aminotransferase (MNXR33992_i), EC 2.6.1.83
   H(+) + H2O + (S)-2,3,4,5-tetrahydrodipicolinate(2-) + L-glutamate <-> 2-oxoglutarate + (2S,6S)-2,6-diaminopimelic acid dizwitterion  (intracellular)
   Genes: MZHIL_RS05640 [Mzhil_1114] or MetaCyc_GHPZ_1156_MONOMER

7. LL-2,6-Diaminoheptanedioate 2-epimerase (MNXR1432_i), EC 5.1.1.7
   (2S,6S)-2,6-diaminopimelic acid dizwitterion <-> meso-2,6-diaminopimelic acid dizwitterion  (intracellular)
   Genes: dapF [Mzhil_1476] or MetaCyc_GHPZ_1529_MONOMER

8. meso-2,6-diaminoheptanedioate carboxy-lyase (L-lysine-forming) (MNXR1430_i), EC 4.1.1.20
   H(+) + meso-2,6-diaminopimelic acid dizwitterion <-> CO(2) + L-lysinium(1+)  (intracellular)
   Genes: lysA [Mzhil_0686] or MetaCyc_GHPZ_711_MONOMER

9. (1R,2S)-1-hydroxybutane-1,2,4-tricarboxylate:NAD+ oxidoreductase (decarboxylating) (MNXR8389_i), EC 1.1.1.286, 1.1.1.87
   NAD(+) + (1R,2S)-homoisocitrate <-> NADH(2-) + CO(2) + 2-oxoadipate(2-)  (intracellular)
   Genes: MZHIL_RS08355 [Mzhil_1662]

10. 2,3,4,5-Tetrahydrodipicolinate:NAD+ oxidoreductase (MNXR15595_i), EC 1.3.1.26
   H(+) + NADH(2-) + (S)-2,3-dihydrodipicolinate <-> (S)-2,3,4,5-tetrahydrodipicolinate(2-) + NAD(+)  (intracellular)
   Genes: dapB [Mzhil_0308]

11. MNXR61308_i
   H2O + (3R)-3-methyl-D-ornithyl-N(6)-L-lysine + NAD(+) <-> H(+) + NADH(2-) + NH4(+) + (2R,3R)-3-methylglutamyl-5-semialdehyde-N6-lysine  (intracellular)
   Genes: pylD [Mzhil_1028]

12. R04336 (MNXR15641_i), EC 3.5.99.-
   H(+) + H2O + (S)-2,3,4,5-tetrahydrodipicolinate(2-) <-> (S)-2-amino-6-oxopimelate  (intracellular)

13. MNXR61307_i
   ATP + (3R)-3-methyl-D-ornithine + L-lysinium(1+) <-> (3R)-3-methyl-D-ornithyl-N(6)-L-lysine + products-of-ATP-breakdown  (intracellular)
   Genes: pylC [Mzhil_1027]

14. (2R,3R)-3-methylornithine synthase (MNXR61306_i), EC 5.4.99.-, 5.4.99.58
   L-lysinium(1+) <-> (3R)-3-methyl-D-ornithine  (intracellular)
   Genes: pylB [Mzhil_1026]

15. N-Succinyl-L-2,6-diaminoheptanedioate:2-oxoglutarate amino-transferase (MNXR32377_i), EC 2.6.1.17
   L-2-succinylamino-6-oxoheptanedioate(3-) + L-glutamate <-> N-(3-carboxylatopropionyl)-LL-2,6-diaminopimelate(2-) + 2-oxoglutarate  (intracellular)
   Genes: MZHIL_RS08475 [Mzhil_1687]

16. acetyl-CoA:2-oxoglutarate C-acetyltransferase (thioester-hydrolysing, carboxymethyl forming) (MNXR2925_i), EC 2.3.3.14, 4.1.3.21
   H2O + 2-oxoglutarate + acetyl-CoA(4-) <-> H(+) + (2R)-homocitrate + CoA  (intracellular)
   Genes: MZHIL_RS05795 [Mzhil_1141]

17. 2-Hydroxybutane-1,2,4-tricarboxylate hydro-lyase (MNXR3441_i), EC 4.2.1.114, 4.2.1.36, 4.2.1.79
   H2O + but-1-ene-1,2,4-tricarboxylate <-> (2R)-homocitrate  (intracellular)
   Genes: MZHIL_RS00400 [Mzhil_0076] or MZHIL_RS03690 [Mzhil_0725]

18. L-aspartate-4-semialdehyde hydro-lyase [adding pyruvate and cyclizing; (2S,4S)-4-hydroxy-2,3,4,5-tetrahydrodipicolinate-forming] (MNXR61396_i), EC 4.3.3.-, 4.3.3.7
   pyruvate + L-aspartate 4-semialdehyde <-> H(+) + H2O + (4S)-4-hydroxy-2,3,4,5-tetrahydro-(2S)-dipicolinate  (intracellular)
   Genes: dapA [Mzhil_0307] or MetaCyc_GHPZ_325_MONOMER

19. Homoisocitrate hydro-lyase (MNXR2911_i), EC 4.2.1.114, 4.2.1.36
   H2O + but-1-ene-1,2,4-tricarboxylate <-> (1R,2S)-homoisocitrate  (intracellular)
   Genes: MZHIL_RS00400 [Mzhil_0076] or MZHIL_RS03690 [Mzhil_0725]